Fructose and mannose metabolism in Leptospira interrogans serovar Canicola
Subsystem of 211880.31 (emmamglass/PATHGENN), a genome-scale metabolic model of Leptospira interrogans serovar Canicola. It holds 15 reactions and 18 genes.
The model file names no subsystems; reactions are grouped by the subsystem or pathway that their identifiers have in BiGG, VMH, KEGG or MetaCyc, so a group may be only a fragment of its pathway.
The model names genes by KEGG entries, such as lil:LA_1518. These are probably homologs, not this organism's own genes.

- D-Mannose1-phosphate + GTP => GDP-mannose + PPi in the cytosol. Mannose-1-Phosphate Guanylyltransferase (EC 2.7.7.13), encoded by lil:LA_1518 or lic:LIC_12201 or pys:Py04_1589 or cte:CT2056.
- GDP-mannose => H2O + GDP-4-dehydro-D-rhamnose in the cytosol. GDP-D-mannose 4,6-dehydratase (EC 4.2.1.47), encoded by hty:BN2458_PEG0800 or lic:LIC_13168.
- GDP-4-dehydro-D-rhamnose + NADPH + H+ <=> GDP-L-fucose + NADP in the cytosol. GDP-L-fucose synthase (EC 1.1.1.271), encoded by lil:LA_1577.
- GDP-D-rhamnose + NADP <=> NADPH + H+ + GDP-4-dehydro-D-rhamnose in the cytosol. GDP-6-deoxy-D-mannose:NADP+ 4-oxidoreductase (EC 1.1.1.187, 1.1.1.281), encoded by lil:LA_0235.
- GDP-D-rhamnose + NAD <=> NADH + H+ + GDP-4-dehydro-D-rhamnose in the cytosol. GDP-6-deoxy-D-mannose:NAD+ 4-oxidoreductase (EC 1.1.1.187, 1.1.1.281), encoded by lil:LA_0235.
- D-Mannitol + NAD <=> NADH + H+ + D-Fructose in the cytosol. D-Mannitol:NAD+ 2-oxidoreductase (EC 1.1.1.11, 1.1.1.124, 1.1.1.138), encoded by bid:Bind_3797.
- D-Fructose + ATP <=> 6-O-phosphonato-beta-D-fructofuranose + ADP + H+ in the cytosol. ATP:D-fructose 6-phosphotransferase (EC 2.7.1.1, 2.7.1.4), encoded by bme:BMEI1779.
- D-mannose-6-phosphate <=> 6-O-phosphonato-beta-D-fructofuranose in the cytosol. D-mannose-6-phosphate aldose-ketose-isomerase (EC 5.3.1.8), encoded by lil:LA_0656.
- D-Fructose + Protein N-pros-phosphohistidine <=> D-fructose-1-phosphate + Protein histidine in the cytosol. Protein-N(pai)-phosphohistidine:sugar N(pai)-phosphotransferase (EC 2.7.1.69), encoded by lic:LIC_12955.
- D-fructose-1-phosphate <=> D-Glyceraldehyde + Glycerone-phosphate in the cytosol. D-Fructose 1-phosphate D-glyceraldehyde-3-phosphate-lyase (EC 4.1.2.13), encoded by lil:LA_1532.
- Protein N-pros-phosphohistidine + D-Mannitol <=> Protein histidine + 1-O-phosphonato-D-mannitol in the cytosol. Protein-N(pai)-phosphohistidine:sugar N(pai)-phosphotransferase (EC 2.7.1.69), encoded by dat:HRM2_08670.
- Sorbitol + Protein N-pros-phosphohistidine <=> D-mannitol-1-phosphate + Protein histidine in the cytosol. Protein-N(pai)-phosphohistidine:sugar N(pai)-phosphotransferase (EC 2.7.1.69), encoded by lbj:LBJ_2844.
- D-Allose 6-phosphate <=> Allulose 6-phosphate in the cytosol. D-Allose-6-Phosphate Aldose-Ketose-Isomerase (EC 5.3.1.-), encoded by lil:LA_0369.
- D-Mannose1-phosphate <=> D-mannose-6-phosphate in the cytosol. D-Mannose 6-phosphate 1,6-phosphomutase (EC 5.4.2.8), encoded by lic:LIC_10446.
- L-Fucose + NAD <=> L-Fucono-1,5-lactone + NADH + H+ in the cytosol. L-fucose:NAD+ 1-oxidoreductase (EC 1.1.1.122), encoded by con:TQ29_11650.